Organism: Homo sapiens
Category: Metabolic

Summary
A triglyceride (TG, triacylglycerol, TAG, or triacylglyceride) is an ester derived from glycerol and three fatty acids. Triglycerides are the main constituents of body fat in humans and other animals, as well as vegetable fat. They are also present in the blood to enable the bidirectional transference of adipose fat and blood glucose from the liver, and are a major component of human skin oils. (Wikipedia) De novo biosynthesis of triglycerides is also known as the phosphatidic acid pathway, and it is mainly associated with the liver and adipose tissue. All membrane-localized enzymes are coloured dark green in the image. First, dihydroxyacetone phosphate (or glycerone phosphate) from glycolysis is used by the cytosolic enzyme glycerol-3-phosphate dehydrogenase [NAD(+)] to synthesize sn-glycerol 3-phosphate. Second, the mitochondrial outer membrane enzyme glycerol-3-phosphate acyltransferase esterifies an acyl-group to the sn-1 position of sn-glycerol 3-phosphate to form 1-acyl-sn-glycerol 3-phosphate (lysophosphatidic acid or LPA). The next three steps are localized to the endoplasmic reticulum membrane. The enzyme 1-acyl-sn-glycerol-3-phosphate acyltransferase converts LPA into phosphatidic acid (1,2-diacyl-sn-glycerol 3-phosphate) by esterifying an acyl-group to the sn-2 position of the glycerol backbone. Next, magnesium-dependent phosphatidate phosphatase catalyzes the conversion of phosphatidic acid into diacylglycerol. Last, the enzyme diacylglycerol O-acyltransferase synthesizes triacylglycerol from diacylglycerol and a fatty acyl-CoA.

Proteins
Glycerol-3-phosphate acyltransferase 1, mitochondrial (GPAM, Q9HCL2); Glycerol-3-phosphate dehydrogenase [NAD(+)], cytoplasmic (GPD1, P21695); 1-acyl-sn-glycerol-3-phosphate acyltransferase alpha (AGPAT1, Q99943); Diacylglycerol O-acyltransferase 1 (DGAT1, O75907); Phosphatidate phosphatase LPIN1 (LPIN1, Q14693)

Metabolites
Coenzyme A; DG(i-22:0/20:0/0:0); Dihydroxyacetone phosphate; Eicosanoyl-CoA; Glycerol 3-phosphate; Hydrogen Ion; Isodocosanoyl-CoA; Isononadecanoyl-CoA; LPA(i-22:0/0:0); NAD; NADH; PA(i-22:0/20:0); Phosphate; TG(i-22:0/20:0/i-19:0); Water

Reactions and transport
1. NADH + Dihydroxyacetone phosphate + Hydrogen Ion => NAD + Glycerol 3-phosphate; catalyst: Glycerol-3-phosphate dehydrogenase [NAD(+)], cytoplasmic (GPD1)
2. Isodocosanoyl-CoA + Glycerol 3-phosphate => Coenzyme A + LPA(i-22:0/0:0); catalyst: Glycerol-3-phosphate acyltransferase 1, mitochondrial (GPAM)
3. Eicosanoyl-CoA + LPA(i-22:0/0:0) => Coenzyme A + PA(i-22:0/20:0); catalyst: 1-acyl-sn-glycerol-3-phosphate acyltransferase alpha (AGPAT1)
4. Water + PA(i-22:0/20:0) => DG(i-22:0/20:0/0:0) + Phosphate; catalyst: Phosphatidate phosphatase LPIN1 (LPIN1)
5. DG(i-22:0/20:0/0:0) + Isononadecanoyl-CoA => Coenzyme A + TG(i-22:0/20:0/i-19:0); catalyst: Diacylglycerol O-acyltransferase 1 (DGAT1)

Linked pathways
Glycolysis via Dihydroxyacetone phosphate

References
PMID 18238778, PMID 21873652, PMID 16214399, PMID 8944226, PMID 24549054, PMID 7772607, PMID 14702039, PMID 17974005

Pathway: De Novo Triacylglycerol Biosynthesis TG(i-22:0/20:0/i-19:0) (SMP0041865, PW042769)